One subsystem of AGORA2 Streptococcus pneumoniae GA06083, a genome-scale metabolic model of Streptococcus pneumoniae GA06083, version 2.01: 11 reactions and 12 genes.

1. 3-deoxy-D-arabino-heptulosonate 7-phosphate synthetase, EC 4.1.2.15
   D-Erythrose 4-phosphate + H2O + Phosphoenolpyruvate -> 2-Dehydro-3-deoxy-D-arabino-heptonate 7-phosphate + phosphate  (cytosol)
   Genes: unknown gene and (CN69_RS10770 or CN69_RS10765) and unknown gene

2. 3-dehydroquinate synthase, EC 4.2.3.4
   2-Dehydro-3-deoxy-D-arabino-heptonate 7-phosphate -> 3-Dehydroquinate + phosphate  (cytosol)
   Genes: CN69_RS09255

3. 3-dehydroquinate dehydratase, irreversible, EC 4.2.1.10
   3-Dehydroquinate -> 3-Dehydroshikimate + H2O  (cytosol)
   Genes: CN69_RS09265

4. shikimate dehydrogenase, EC 1.1.1.25
   3-Dehydroshikimate + H+ + NADPH <-> NADP+ + Shikimate  (cytosol)
   Genes: CN69_RS09260

5. shikimate kinase, EC 2.7.1.71
   ATP + Shikimate -> ADP + H+ + Shikimate 5-phosphate  (cytosol)
   Genes: 760750.3.1265_1.peg

6. 3-phosphoshikimate 1-carboxyvinyltransferase, EC 2.5.1.19
   Phosphoenolpyruvate + Shikimate 5-phosphate <-> 5-O-(1-Carboxyvinyl)-3-phosphoshikimate + phosphate  (cytosol)
   Genes: 760750.3.1266.peg

7. chorismate synthase, EC 4.2.3.5
   5-O-(1-Carboxyvinyl)-3-phosphoshikimate -> chorismate + phosphate  (cytosol)
   Genes: 760750.3.1269_9.peg

8. chorismate mutase, EC 5.4.99.5
   chorismate -> Prephenate  (cytosol)
   Genes: 760750.3.1211_10.peg

9. L-arogenate:2-oxoglutarate aminotransferase, EC 2.6.1.57
   L-Arogenate + Oxaloacetate <-> L-aspartate + Prephenate  (cytosol)
   Genes: 760750.3.1436_21.peg or 760750.3.40_18.peg

10. prephenate dehydratase, EC 4.2.1.51
   H+ + Prephenate -> CO2 + H2O + keto-phenylpyruvate  (cytosol)
   Genes: 760750.3.1264_13.peg

11. Phenylalanine Transaminase, EC 2.6.1.1, 2.6.1.42, 2.6.1.5, 2.6.1.57, 2.6.1.58, 2.6.1.9
   2-Oxoglutarate + L-phenylalanine <-> L-glutamate + keto-phenylpyruvate  (cytosol)
   Genes: 760750.3.1436_21.peg or 760750.3.40_18.peg

Subsystem: Phenylalanine metabolism